Path2Models BMID000000140210: Pyrimidine metabolism
Organism: Streptomyces scabies (strain 87.22)
81 reactions and 83 genes.
The model assigns no subsystems; reactions are grouped by the KEGG pathway of their KEGG reaction, so a group may be only a fragment of its pathway. Arrows are two-way because the pipeline did not curate directions.

1. ATP:UMP phosphotransferase, EC 2.7.4.14, 2.7.4.22, 2.7.4.25, 2.7.4.4
   UDP + ADP <-> ATP + UMP(2-)  (intracellular)
   Genes: SCAB_26001 or SCAB_71981 or MetaCyc_GJ76_2492_MONOMER or MetaCyc_GJ76_7051_MONOMER
   KEGG R00158

2. UMP:diphosphate phospho-alpha-D-ribosyltransferase, EC 2.4.2.9
   uracil + 5-phosphoribosyl diphosphate <-> diphosphate(3-) + UMP(2-)  (intracellular)
   Genes: SCAB_47351 or SCAB_75181 or MetaCyc_GJ76_4605_MONOMER
   KEGG R00966

3. Orotidine-5'-phosphate:diphosphate phospho-alpha-D-ribosyl-transferase, EC 2.4.2.10
   orotate + 5-phosphoribosyl diphosphate <-> diphosphate(3-) + orotidine 5'-phosphate(3-)  (intracellular)
   Genes: SCAB_42171 or MetaCyc_GJ76_4094_MONOMER
   KEGG R01870

4. orotidine-5'-phosphate carboxy-lyase (UMP-forming), EC 4.1.1.23
   H(+) + orotidine 5'-phosphate(3-) <-> CO(2) + UMP(2-)  (intracellular)
   Genes: SCAB_75251 or MetaCyc_GJ76_7374_MONOMER
   KEGG R00965

5. N-Carbamoyl-beta-alanine amidohydrolase, EC 3.5.1.6
   2 H(+) + H2O + N-carbamoyl-beta-alaninate <-> CO(2) + beta-alanine zwitterion + NH4(+)  (intracellular)
   Genes: MetaCyc_GJ76_1708_MONOMER
   KEGG R00905

6. CTP aminohydrolase, EC 3.5.4.13
   H(+) + H2O + CTP(3-) <-> UTP (3-) + NH4(+)  (intracellular)
   Genes: SCAB_42681 or SCAB_48711
   KEGG R00568

7. UTP:ammonia ligase (ADP-forming), EC 6.3.4.2
   2 H(+) + CTP(3-) + ADP + phosphate <-> UTP (3-) + NH4(+) + ATP  (intracellular)
   Genes: SCAB_71801
   KEGG R00571

8. Cytidine aminohydrolase, EC 3.5.4.5
   H(+) + H2O + cytidine <-> NH4(+) + uridine  (intracellular)
   Genes: SCAB_34931 or SCAB_79231 or MetaCyc_GJ76_3380_MONOMER or MetaCyc_GJ76_7757_MONOMER
   KEGG R01878

9. Cytosine aminohydrolase, EC 3.5.4.1
   H(+) + H2O + cytosine <-> NH4(+) + uracil  (intracellular)
   Genes: SCAB_37331 or SCAB_38521
   KEGG R00974

10. dCTP aminohydrolase, EC 3.5.4.13, 3.5.4.14
   H(+) + H2O + dCTP(3-) <-> NH4(+) + dUTP(3-)  (intracellular)
   Genes: SCAB_42681 or SCAB_48711
   KEGG R02325

11. dUTP:uridine 5'-phosphotransferase, EC 2.7.1.48
   2 H(+) + dUDP + UMP(2-) <-> uridine + dUTP(3-)  (intracellular)
   Genes: SCAB_34781
   KEGG R02332

12. dUTP:cytidine 5'-phosphotransferase, EC 2.7.1.48
   2 H(+) + CMP + dUDP <-> cytidine + dUTP(3-)  (intracellular)
   Genes: SCAB_34781
   KEGG R02372

13. ATP:cytidine 5'-phosphotransferase, EC 2.7.1.-, 2.7.1.48, 2.7.1.76
   H(+) + CMP + ADP <-> ATP + cytidine  (intracellular)
   Genes: SCAB_34781
   KEGG R00513

14. UTP:cytidine 5'-phosphotransferase, EC 2.7.1.48
   2 H(+) + UDP + CMP <-> UTP (3-) + cytidine  (intracellular)
   Genes: SCAB_34781
   KEGG R00516

15. GTP:cytidine 5'-phosphotransferase, EC 2.7.1.-, 2.7.1.48
   H(+) + cytidine + GTP <-> H(+) + GDP(2-) + CMP  (intracellular)
   Genes: SCAB_34781
   KEGG R00517

16. GTP:uridine 5'-phosphotransferase, EC 2.7.1.48
   H(+) + uridine + GTP <-> H(+) + GDP(2-) + UMP(2-)  (intracellular)
   Genes: SCAB_34781
   KEGG R00968

17. ATP:uridine 5'-phosphotransferase, EC 2.7.1.48
   H(+) + ADP + UMP(2-) <-> uridine + ATP  (intracellular)
   Genes: SCAB_34781
   KEGG R00964

18. UTP:uridine 5'-phosphotransferase, EC 2.7.1.48
   2 H(+) + UDP + UMP(2-) <-> UTP (3-) + uridine  (intracellular)
   Genes: SCAB_34781
   KEGG R00967

19. ITP:uridine 5'-phosphotransferase, EC 2.7.1.48
   2 H(+) + UMP(2-) + IDP <-> uridine + ITP(3-)  (intracellular)
   Genes: SCAB_34781
   KEGG R00970

20. ITP:cytidine 5'-phosphotransferase, EC 2.7.1.48
   2 H(+) + CMP + IDP <-> cytidine + ITP(3-)  (intracellular)
   Genes: SCAB_34781
   KEGG R00962

21. dATP:cytidine 5'-phosphotransferase, EC 2.7.1.48
   H(+) + CMP + dADP <-> dATP + cytidine  (intracellular)
   Genes: SCAB_34781
   KEGG R01548

22. dGTP:cytidine 5'-phosphotransferase, EC 2.7.1.48
   2 H(+) + CMP + dGDP <-> cytidine + dGTP(3-)  (intracellular)
   Genes: SCAB_34781
   KEGG R02091

23. dTTP:cytidine 5'-phosphotransferase, EC 2.7.1.48
   2 H(+) + dTDP + CMP <-> cytidine + dTTP(3-)  (intracellular)
   Genes: SCAB_34781
   KEGG R02096

24. dCTP:cytidine 5'-phosphotransferase, EC 2.7.1.48
   2 H(+) + CMP + dCDP <-> cytidine + dCTP(3-)  (intracellular)
   Genes: SCAB_34781
   KEGG R02371

25. Cytidine-5'-monophosphate phosphohydrolase, EC 3.1.3.1, 3.1.3.2, 3.1.3.5
   H2O + CMP <-> cytidine + phosphate  (intracellular)
   Genes: SCAB_49491 or SCAB_88081
   KEGG R00511

26. dCTP:uridine 5'-phosphotransferase, EC 2.7.1.48
   2 H(+) + dCDP + UMP(2-) <-> uridine + dCTP(3-)  (intracellular)
   Genes: SCAB_34781
   KEGG R02327

27. ATP:dCDP phosphotransferase, EC 2.7.4.6
   H(+) + ATP + dCDP <-> dCTP(3-) + ADP  (intracellular)
   Genes: SCAB_60011 or MetaCyc_GJ76_5871_MONOMER
   KEGG R02326

28. Deoxycytidine triphosphate:DNA deoxynucleotidyltransferase (DNA-directed), EC 2.7.7.7
   diphosphate(3-) + DNA <-> dCTP(3-) + DNA  (intracellular)
   Genes: SCAB_19991 or SCAB_40091 or SCAB_40751 or SCAB_45811 or SCAB_47691 or SCAB_61441 or SCAB_68251 or SCAB_68981 or SCAB_71161 or SCAB_80191 or SCAB_89421
   KEGG R00377

29. deoxythymidine triphosphate:DNA deoxynucleotidyltransferase (DNA-directed), EC 2.7.7.7
   diphosphate(3-) + DNA <-> dTTP(3-) + DNA  (intracellular)
   Genes: SCAB_19991 or SCAB_40091 or SCAB_40751 or SCAB_45811 or SCAB_47691 or SCAB_61441 or SCAB_68251 or SCAB_68981 or SCAB_71161 or SCAB_80191 or SCAB_89421
   KEGG R00378

30. dTTP:uridine 5'-phosphotransferase, EC 2.7.1.48
   2 H(+) + dTDP + UMP(2-) <-> uridine + dTTP(3-)  (intracellular)
   Genes: SCAB_34781
   KEGG R02097

31. ATP:dTDP phosphotransferase, EC 2.7.4.6
   H(+) + dTDP + ATP <-> dTTP(3-) + ADP  (intracellular)
   Genes: SCAB_60011 or MetaCyc_GJ76_5871_MONOMER
   KEGG R02093

32. dATP:uridine 5'-phosphotransferase, EC 2.7.1.48
   H(+) + dADP + UMP(2-) <-> dATP + uridine  (intracellular)
   Genes: SCAB_34781
   KEGG R01549

33. dGTP:uridine 5'-phosphotransferase, EC 2.7.1.48
   2 H(+) + dGDP + UMP(2-) <-> uridine + dGTP(3-)  (intracellular)
   Genes: SCAB_34781
   KEGG R01880

34. Uridine 5'-monophosphate phosphohydrolase, EC 3.1.3.1, 3.1.3.2, 3.1.3.25, 3.1.3.31, 3.1.3.5, 3.1.4.16
   H2O + UMP(2-) <-> uridine + phosphate  (intracellular)
   Genes: SCAB_49491 or SCAB_88081
   KEGG R00963

35. Uridine:phosphate alpha-D-ribosyltransferase, EC 2.4.2.2, 2.4.2.3
   uridine + phosphate <-> uracil + alpha-D-ribose 1-phosphate(2-)  (intracellular)
   KEGG R01876

36. deoxyuridine:orthophosphate 2-deoxy-D-ribosyltransferase, EC 2.4.2.1, 2.4.2.2, 2.4.2.23, 2.4.2.4
   2'-deoxyuridine + phosphate <-> uracil + 2-deoxy-alpha-D-ribose 1-phosphate(2-)  (intracellular)
   Genes: SCAB_34681 or SCAB_34921
   KEGG R02484

37. thymidine:phosphate deoxy-alpha-D-ribosyltransferase, EC 2.4.2.2, 2.4.2.4
   thymidine + phosphate <-> thymine + 2-deoxy-alpha-D-ribose 1-phosphate(2-)  (intracellular)
   Genes: SCAB_34921 or MetaCyc_GJ76_3379_MONOMER
   KEGG R01570

38. 5-Methylcytosine aminohydrolase, EC 3.5.4.1
   H(+) + H2O + 5-methylcytosine <-> NH4(+) + thymine  (intracellular)
   Genes: SCAB_37331 or SCAB_38521
   KEGG R01411

39. Deoxycytidine aminohydrolase, EC 3.5.4.14, 3.5.4.5
   H(+) + H2O + 2'-deoxycytidine <-> NH4(+) + 2'-deoxyuridine  (intracellular)
   Genes: SCAB_34931 or SCAB_79231
   KEGG R02485

40. ATP:deoxyuridine 5'-phosphotransferase, EC 2.7.1.21, 2.7.1.76
   H(+) + dUMP + ADP <-> ATP + 2'-deoxyuridine  (intracellular)
   Genes: SCAB_24181
   KEGG R02099

41. 5,6-Dihydrothymine:NADP+ oxidoreductase, EC 1.3.1.2
   H(+) + thymine + NADPH <-> NADP(+) + 5,6-dihydrothymine  (intracellular)
   KEGG R01415

42. 5,6-Dihydrothymine amidohydrolase, EC 3.5.2.2
   H2O + 5,6-dihydrothymine <-> H(+) + 3-ureido-isobutyrate  (intracellular)
   Genes: SCAB_17991 or MetaCyc_GJ76_1707_MONOMER
   KEGG R03055

43. 5,10-methylenetetrahydrofolate,NADPH:dUMP C-methyltransferase, EC 2.1.1.148
   H(+) + (6R)-5,10-methylenetetrahydrofolate + dUMP + NADPH <-> dTMP + NADP(+) + (6S)-5,6,7,8-tetrahydrofolate  (intracellular)
   Genes: SCAB_25201
   KEGG R06613

44. ATP:dTMP phosphotransferase, EC 2.7.4.12, 2.7.4.9
   dTDP + ADP <-> dTMP + ATP  (intracellular)
   Genes: SCAB_40761 or MetaCyc_GJ76_3939_MONOMER or MetaCyc_GJ76_3956_MONOMER
   KEGG R02094

45. Thymidylate 5'-phosphohydrolase, EC 3.1.3.35, 3.1.3.5
   H2O + dTMP <-> thymidine + phosphate  (intracellular)
   Genes: SCAB_49491 or SCAB_88081
   KEGG R01569

46. ATP:thymidine 5'-phosphotransferase, EC 2.7.1.21
   H(+) + dTMP + ADP <-> ATP + thymidine  (intracellular)
   Genes: SCAB_24181
   KEGG R01567

47. 5,10-Methylenetetrahydrofolate:dUMP C-methyltransferase, EC 2.1.1.45
   (6R)-5,10-methylenetetrahydrofolate + dUMP <-> dTMP + dihydrofolate(2-)  (intracellular)
   KEGG R02101

48. NADPH:oxidized-thioredoxin oxidoreductase, EC 1.6.4.5, 1.8.1.9
   H(+) + thioredoxin disulfide + NADPH <-> thioredoxin + NADP(+)  (intracellular)
   Genes: SCAB_23871 or SCAB_45931 or SCAB_62661 or SCAB_84661 or MetaCyc_GJ76_758_MONOMER or MetaCyc_GJ76_2283_MONOMER or MetaCyc_GJ76_4464_MONOMER or MetaCyc_GJ76_6140_MONOMER or MetaCyc_GJ76_8288_MONOMER
   KEGG R02016

49. 3-hydroxypropionate:NADP+ oxidoreductase, EC 1.1.1.-, 1.1.1.298
   H(+) + 3-oxopropanoate + NADPH <-> NADP(+) + 3-hydroxypropanoate  (intracellular)
   Genes: SCAB_33501
   KEGG R09289

50. 5,6-Dihydrouracil:NADP+ oxidoreductase, EC 1.3.1.1, 1.3.1.2
   H(+) + uracil + NADPH <-> NADP(+) + 5,6-dihydrouracil  (intracellular)
   KEGG R00978

51. 5,6-Dihydrouracil amidohydrolase, EC 3.5.2.2
   H2O + 5,6-dihydrouracil <-> H(+) + N-carbamoyl-beta-alaninate  (intracellular)
   Genes: SCAB_17991 or MetaCyc_GJ76_1707_MONOMER
   KEGG R02269

52. 2'-Deoxyuridine 5'-diphosphate:oxidized-thioredoxin 2'-oxidoreductase, EC 1.17.4.1
   thioredoxin + UDP <-> thioredoxin disulfide + H2O + dUDP  (intracellular)
   Genes: SCAB_24631 or SCAB_30261 or SCAB_30271
   KEGG R02018

53. ATP:dUDP phosphotransferase, EC 2.7.4.6
   H(+) + ATP + dUDP <-> dUTP(3-) + ADP  (intracellular)
   Genes: SCAB_60011 or MetaCyc_GJ76_5871_MONOMER
   KEGG R02331

54. dUTP nucleotidohydrolase, EC 3.6.1.19, 3.6.1.23
   H2O + dUTP(3-) <-> H(+) + diphosphate(3-) + dUMP  (intracellular)
   Genes: SCAB_24021 or SCAB_54401 or SCAB_56751 or MetaCyc_GJ76_2299_MONOMER
   KEGG R02100

55. ATP:dUMP phosphotransferase, EC 2.7.4.14, 2.7.4.22, 2.7.4.25, 2.7.4.4, 2.7.4.9, 2.7.4.-
   dUDP + ADP <-> dUMP + ATP  (intracellular)
   Genes: SCAB_40761
   KEGG R02098

56. UTP:RNA uridylyltransferase, EC 2.7.7.48, 2.7.7.52, 2.7.7.6
   diphosphate(3-) + A 3'-phosphopolynucleotide <-> UTP (3-) + A 3'-phosphopolynucleotide  (intracellular)
   Genes: SCAB_36671 or SCAB_37181 or SCAB_37191 or SCAB_75281
   KEGG R00443

57. polyribonucleotide:phosphate uridylyltransferase, EC 2.7.7.8
   UDP + A 3'-phosphopolynucleotide <-> A 3'-phosphopolynucleotide + phosphate  (intracellular)
   Genes: SCAB_25251
   KEGG R00438

58. CTP:RNA cytidylyltransferase (DNA-directed), EC 2.7.7.48, 2.7.7.6
   A 3'-phosphopolynucleotide + CTP(3-) <-> diphosphate(3-) + A 3'-phosphopolynucleotide  (intracellular)
   Genes: SCAB_36671 or SCAB_37181 or SCAB_37191 or SCAB_75281
   KEGG R00442

59. polyribonucleotide:phosphate cytidylyltransferase, EC 2.7.7.8
   CDP + A 3'-phosphopolynucleotide <-> A 3'-phosphopolynucleotide + phosphate  (intracellular)
   Genes: SCAB_25251
   KEGG R00440

60. Uridine triphosphate pyrophosphohydrolase, EC 3.1.3.31, 3.1.4.1, 3.6.1.19, 3.6.1.23, 3.6.1.8, 3.6.1.9
   H(+) + diphosphate(3-) + UMP(2-) <-> UTP (3-) + H2O  (intracellular)
   Genes: SCAB_54401 or SCAB_56751
   KEGG R00662

61. ATP:UDP phosphotransferase, EC 2.7.4.6
   H(+) + UDP + ATP <-> UTP (3-) + ADP  (intracellular)
   Genes: SCAB_60011 or MetaCyc_GJ76_5871_MONOMER
   KEGG R00156

62. UTP:L-glutamine amido-ligase (ADP-forming), EC 6.3.4.2
   2 H(+) + CTP(3-) + ADP + L-glutamate + phosphate <-> UTP (3-) + H2O + ATP + L-glutamine zwitterion  (intracellular)
   Genes: SCAB_71801 or MetaCyc_GJ76_7033_MONOMER
   KEGG R00573

63. hydrogen-carbonate:L-glutamine amido-ligase (ADP-forming, carbamate-phosphorylating), EC 6.3.5.5
   H2O + 2 ATP + L-glutamine zwitterion + bicarbonate <-> 2 H(+) + carbamoyl phosphate(2-) + 2 ADP + L-glutamate + phosphate  (intracellular)
   Genes: SCAB_75221 or SCAB_75231 or MetaCyc_GJ76_7372_MONOMER
   KEGG R00575

64. carbamoyl-phosphate:L-aspartate carbamoyltransferase, EC 2.1.3.2
   H(+) + N-carbamoyl-L-aspartate(2-) + phosphate <-> carbamoyl phosphate(2-) + L-aspartate(1-)  (intracellular)
   Genes: SCAB_75191 or MetaCyc_GJ76_7368_MONOMER
   KEGG R01397

65. UTP phosphohydrolase, EC 3.1.3.31, 3.1.3.8, 3.6.1.15, 3.6.1.28, 3.6.1.3, 3.6.1.39, 3.6.1.5, 3.6.1.6, 3.6.1.9, 3.6.3.44, 3.6.4.1, 3.6.4.12, 3.6.4.13, 3.6.4.2, 3.6.4.8, 3.6.4.9
   H(+) + H(+) + UDP + phosphate <-> UTP (3-) + H2O  (intracellular)
   KEGG R00159

66. 2'-Deoxycytidine diphosphate:oxidized-thioredoxin 2'-oxidoreductase, EC 1.17.4.1
   thioredoxin + CDP <-> thioredoxin disulfide + H2O + dCDP  (intracellular)
   Genes: SCAB_24631 or SCAB_30261 or SCAB_30271 or MetaCyc_GJ76_2924_MONOMER or MetaCyc_GJ76_2925_MONOMER
   KEGG R02024

67. ATP:dCMP phosphotransferase, EC 2.7.4.14, 2.7.4.25, 2.7.4.-
   dCDP + ADP <-> dCMP(2-) + ATP  (intracellular)
   Genes: SCAB_71981 or MetaCyc_GJ76_7051_MONOMER
   KEGG R01665

68. 2'-Deoxycytidine 5'-monophosphate phosphohydrolase, EC 3.1.3.-, 3.1.3.5
   H2O + dCMP(2-) <-> 2'-deoxycytidine + phosphate  (intracellular)
   Genes: SCAB_49491 or SCAB_88081
   KEGG R01664

69. dCDP nucleotidohydrolase, EC 3.6.1.12, 3.6.1.15, 3.6.1.19, 3.6.1.6, 3.6.1.9
   H2O + dCDP <-> H(+) + dCMP(2-) + phosphate  (intracellular)
   Genes: SCAB_71981
   KEGG R01667

70. uracil hydro-lyase (adding D-ribose 5-phosphate;pseudouridine-5'-phosphate-forming), EC 3.2.-.-, 4.2.1.70
   H2O + pseudouridine 5'-phosphate(2-) <-> uracil + D-ribose 5-phosphate  (intracellular)
   Genes: SCAB_69391
   KEGG R01055

71. UDP phosphohydrolase, EC 3.1.3.31, 3.6.1.15, 3.6.1.22, 3.6.1.42, 3.6.1.5, 3.6.1.6, 3.6.1.9, 3.6.4.9
   UDP + H2O <-> H(+) + UMP(2-) + phosphate  (intracellular)
   KEGG R00155

72. (S)-dihydroorotate:fumarate oxidoreductase, EC 1.3.98.1
   orotate + succinate(2-) <-> (S)-dihydroorotate + fumarate(2-)  (intracellular)
   Genes: SCAB_75241 or MetaCyc_GJ76_7373_MONOMER
   KEGG R01867

73. (S)-dihydroorotate amidohydrolase, EC 3.5.2.3
   H2O + (S)-dihydroorotate <-> H(+) + N-carbamoyl-L-aspartate(2-)  (intracellular)
   Genes: SCAB_75201 or MetaCyc_GJ76_7369_MONOMER
   KEGG R01993

74. (S)-dihydroorotate:quinone oxidoreductase, EC 1.3.5.2
   orotate + a quinol <-> a quinone + (S)-dihydroorotate  (intracellular)
   Genes: SCAB_75241
   KEGG R01868

75. (S)-dihydroorotate:NAD+ oxidoreductase, EC 1.3.1.14, 1.3.3.2, 1.3.99.11
   H(+) + NADH(2-) + orotate <-> (S)-dihydroorotate + NAD(+)  (intracellular)
   Genes: SCAB_75241 or MetaCyc_GJ76_7373_MONOMER
   KEGG R01869

76. 2',3'-Cyclic UMP 3'-nucleotidohydrolase, EC 3.1.4.16
   H2O + 2',3'-cyclic UMP <-> H(+) + 3'-UMP  (intracellular)
   Genes: SCAB_68841
   KEGG R03538

77. 2',3'-Cyclic CMP 3'-nucleotidohydrolase, EC 3.1.4.16
   H2O + 2',3'-cyclic CMP <-> H(+) + 3'-CMP  (intracellular)
   Genes: SCAB_68841
   KEGG R03929

78. ATP:CDP phosphotransferase, EC 2.7.4.3, 2.7.4.6
   H(+) + CDP + ATP <-> CTP(3-) + ADP  (intracellular)
   Genes: SCAB_60011 or MetaCyc_GJ76_5871_MONOMER
   KEGG R00570

79. CTP phosphohydrolase, EC 3.1.3.2, 3.1.3.8, 3.1.4.16, 3.1.4.37, 3.6.1.15, 3.6.1.28, 3.6.1.3, 3.6.1.5, 3.6.1.6, 3.6.1.9, 3.6.3.44, 3.6.4.1, 3.6.4.12, 3.6.4.13, 3.6.4.2, 3.6.4.8, 3.6.4.9
   H2O + CTP(3-) <-> H(+) + CDP + phosphate  (intracellular)
   KEGG R00569

80. ATP:CMP phosphotransferase, EC 2.7.4.14, 2.7.4.25, 2.7.4.3
   CDP + ADP <-> ATP + CMP  (intracellular)
   Genes: SCAB_71981 or MetaCyc_GJ76_7051_MONOMER
   KEGG R00512

81. CDP phosphohydrolase, EC 3.1.3.2, 3.1.3.31, 3.1.4.16, 3.1.4.37, 3.6.1.15, 3.6.1.5, 3.6.1.6, 3.6.1.9, 3.6.4.9
   H2O + CDP <-> H(+) + CMP + phosphate  (intracellular)
   KEGG R00514

Genes: SCAB_24631, SCAB_30261, SCAB_30271, SCAB_26001, SCAB_71981, MetaCyc_GJ76_2492_MONOMER, MetaCyc_GJ76_7051_MONOMER, SCAB_25201, SCAB_75221, SCAB_75231, MetaCyc_GJ76_7372_MONOMER, SCAB_75191, MetaCyc_GJ76_7368_MONOMER, SCAB_75201, MetaCyc_GJ76_7369_MONOMER, SCAB_75241, MetaCyc_GJ76_7373_MONOMER, SCAB_42171, MetaCyc_GJ76_4094_MONOMER, SCAB_25251, SCAB_36671, SCAB_37181, SCAB_37191, SCAB_75281, SCAB_60011, MetaCyc_GJ76_5871_MONOMER, SCAB_42681, SCAB_48711, SCAB_71801, MetaCyc_GJ76_7033_MONOMER, SCAB_47351, SCAB_75181, MetaCyc_GJ76_4605_MONOMER, SCAB_34781, SCAB_49491, SCAB_88081, SCAB_17991, MetaCyc_GJ76_1707_MONOMER, SCAB_34931, SCAB_79231, MetaCyc_GJ76_3380_MONOMER, MetaCyc_GJ76_7757_MONOMER, SCAB_37331, SCAB_38521, SCAB_23871, SCAB_45931, SCAB_62661, SCAB_84661, MetaCyc_GJ76_758_MONOMER, MetaCyc_GJ76_2283_MONOMER, MetaCyc_GJ76_4464_MONOMER, MetaCyc_GJ76_6140_MONOMER, MetaCyc_GJ76_8288_MONOMER, MetaCyc_GJ76_2924_MONOMER, MetaCyc_GJ76_2925_MONOMER, SCAB_19991, SCAB_40091, SCAB_40751, SCAB_45811, SCAB_47691, SCAB_61441, SCAB_68251, SCAB_68981, SCAB_71161, SCAB_80191, SCAB_89421, SCAB_24021, SCAB_54401, SCAB_56751, MetaCyc_GJ76_2299_MONOMER, SCAB_40761, SCAB_24181, SCAB_34681, SCAB_34921, MetaCyc_GJ76_3939_MONOMER, MetaCyc_GJ76_3956_MONOMER, MetaCyc_GJ76_3379_MONOMER, SCAB_75251, MetaCyc_GJ76_7374_MONOMER, SCAB_68841, SCAB_33501, SCAB_69391, MetaCyc_GJ76_1708_MONOMER